One subsystem of EMBL GEMs Arthrobacter castelli DSM 16402, a genome-scale metabolic model of Arthrobacter castelli DSM 16402: 10 reactions and 14 genes.
The model file names no subsystems; reactions are grouped by the subsystem or pathway that their identifiers have in BiGG, VMH, KEGG or MetaCyc, so a group may be only a fragment of its pathway.

reaction | equation | compartment | EC | gene rule | PMID
Alanine racemase | L-Alanine ⇌ D-Alanine | cytosol | 5.1.1.1 | WP_026818733.1 | -
D-Amino acid dehydrogenase | D-Alanine + FAD + H2O → FADH2 + Ammonium + Pyruvate | cytosol | 1.4.99.1 | WP_081416512.1 | -
L-alanine transaminase | 2-Oxoglutarate + L-Alanine ⇌ L-Glutamate + Pyruvate | cytosol | 2.6.1.2 | WP_026818794.1 or WP_026820614.1 | -
Aspartate transaminase | 2-Oxoglutarate + L-Aspartate ⇌ L-Glutamate + Oxaloacetate | cytosol | 2.6.1.1 | WP_026818794.1 or WP_026820494.1 or WP_026820614.1 or WP_051298709.1 or WP_051299507.1 or WP_051299612.1 | -
Aspartate semialdehyde dehydrogenase  irreversible | 4-Phospho-L-aspartate + H+ + NADPH → L-Aspartate 4-semialdehyde + NADP+ + Phosphate | cytosol | 1.2.1.11 | WP_035770050.1 | -
L-asparaginase | L-Asparagine + H2O → L-Aspartate + Ammonium | periplasm | 3.5.1.38 | WP_051299196.1 | -
L-asparaginase | L-Asparagine + H2O → L-Aspartate + Ammonium | cytosol | 3.5.1.38 | WP_051299196.1 | -
Asparagine synthase (glutamine-hydrolysing) | L-Aspartate + ATP + L-Glutamine + H2O → AMP + L-Asparagine + L-Glutamate + H+ + Diphosphate | cytosol | 6.3.5.4 | WP_026818179.1 or WP_026818353.1 | -
L-aspartate oxidase | L-Aspartate + H2O + O2 → Hydrogen peroxide + Ammonium + Oxaloacetate | cytosol | 1.4.3.2 | WP_051298294.1 | -
L-aspartase | L-Aspartate → Fumarate + Ammonium | cytosol | 4.3.1.1 | WP_026820743.1 | -

Genes: WP_026818733.1, WP_026818794.1, WP_026820614.1, WP_035770050.1, WP_051299196.1, WP_026818179.1, WP_026818353.1, WP_051298294.1, WP_026820743.1, WP_026820494.1, WP_051298709.1, WP_051299507.1, WP_051299612.1, WP_081416512.1

Subsystem: Alanine and Aspartate Metabolism